Anaplerotic Reactions in an organism or community that the file does not name
Subsystem of 31753 (SBRG/Pseudomonas_putida_GEMs), a genome-scale metabolic model of an organism or community that the file does not name. It holds 7 reactions and 9 genes.
The model file names no subsystems; reactions are grouped by the subsystem or pathway that their identifiers have in BiGG, VMH, KEGG or MetaCyc, so a group may be only a fragment of its pathway.

reaction | equation | compartment | EC | gene rule | PMID
ICL: Isocitrate lyase | Isocitrate -> Glyoxylate + Succinate | cytosol | 4.1.3.1 | 12633_03718 | -
MALS: malate synthase | Acetyl-CoA + Glyoxylate + H2O -> Coenzyme A + H+ + L-Malate | cytosol | 4.1.3.2 | PP_0356 | -
ME2: malic enzyme NADP | L-Malate + Nicotinamide adenine dinucleotide phosphate -> CO2 + Nicotinamide adenine dinucleotide phosphate - reduced + Pyruvate | cytosol | 1.1.1.40 | PP_5085 | -
PPA: inorganic diphosphatase | H2O + Diphosphate -> H+ + 2 Phosphate | cytosol | 3.6.1.1 | PP_1620 or PP_5216 or 12633_00618 | -
PPA2: inorganic triphosphatase | H2O + Inorganic triphosphate -> H+ + Phosphate + Diphosphate | cytosol | 3.6.1.1 | PP_5216 | -
PPC: phosphoenolpyruvate carboxylase | CO2 + H2O + Phosphoenolpyruvate -> H+ + Oxaloacetate + Phosphate | cytosol | 4.1.1.31 | 12633_01131 | -
PPCK: phosphoenolpyruvate carboxykinase | ATP + Oxaloacetate -> ADP + CO2 + Phosphoenolpyruvate | cytosol | 4.1.1.49 | PP_0253 or 12633_00274 | -